GCF_902166105.1 (pascalaldo/bigg_models_data): Alanine and Aspartate Metabolism
Organism: an organism or community that the file does not name
9 reactions and 15 genes.
The model file names no subsystems; reactions are grouped by the subsystem or pathway that their identifiers have in BiGG, VMH, KEGG or MetaCyc, so a group may be only a fragment of its pathway.

1. Alanine racemase, EC 5.1.1.1
   L-Alanine <=> D-Alanine  (cytosol)
   Genes: CLOINNGCF_902166105_06830 or CLOINNGCF_902166105_18950 or CLOINNGCF_902166105_20860

2. L-alanine transaminase, EC 2.6.1.2
   2-Oxoglutarate + L-Alanine <=> L-Glutamate + Pyruvate  (cytosol)
   Genes: CLOINNGCF_902166105_10485 or CLOINNGCF_902166105_15210

3. Aspartate transaminase, EC 2.6.1.1
   2-Oxoglutarate + L-Aspartate <=> L-Glutamate + Oxaloacetate  (cytosol)
   Genes: CLOINNGCF_902166105_02035 or CLOINNGCF_902166105_18780

4. E L-alanine-alpha-keto acid aminotransferase, EC 2.6.1.12
   L-Alanine + Oxaloacetate <=> L-Aspartate + Pyruvate  (cytosol)
   Genes: CLOINNGCF_902166105_08400

5. Asparagine synthase (glutamine-hydrolysing), EC 6.3.5.4
   L-Aspartate + ATP + L-Glutamine + H2O => AMP + L-Asparagine + L-Glutamate + H+ + Diphosphate  (cytosol)
   Genes: CLOINNGCF_902166105_00905 or CLOINNGCF_902166105_01640 or CLOINNGCF_902166105_12025

6. L-asparaginase, EC 3.5.1.1, 3.5.1.38, 3.5.5.4
   L-Asparagine + H2O => L-Aspartate + Ammonium  (cytosol)
   Genes: CLOINNGCF_902166105_00905 or CLOINNGCF_902166105_08670

7. Asparagine synthetase, EC 6.3.1.1, 6.3.5.4
   L-Aspartate + ATP + Ammonium => AMP + L-Asparagine + H+ + Diphosphate  (cytosol)
   Genes: CLOINNGCF_902166105_16740

8. Aspartate racemase, EC 5.1.1.13
   D-Aspartate <=> L-Aspartate  (cytosol)
   Genes: CLOINNGCF_902166105_19810

9. L-aspartase, EC 4.3.1.1
   L-Aspartate => Fumarate + Ammonium  (cytosol)
   Genes: CLOINNGCF_902166105_01695

Genes: CLOINNGCF_902166105_06830, CLOINNGCF_902166105_18950, CLOINNGCF_902166105_20860, CLOINNGCF_902166105_10485, CLOINNGCF_902166105_15210, CLOINNGCF_902166105_00905, CLOINNGCF_902166105_08670, CLOINNGCF_902166105_01640, CLOINNGCF_902166105_12025, CLOINNGCF_902166105_16740, CLOINNGCF_902166105_19810, CLOINNGCF_902166105_01695, CLOINNGCF_902166105_02035, CLOINNGCF_902166105_18780, CLOINNGCF_902166105_08400